Carnobacterium_maltaromaticum_A42_bc86__testmultiplegenomes.RAST.fbamodel (TheMEMOLab/SalmonMicrobialGenomeAtlas_SMGA): Pentose phosphate pathway
Organism: Carnobacterium maltaromaticum
13 reactions and 22 genes.
The model file names no subsystems; reactions are grouped by the subsystem or pathway that their identifiers have in BiGG, VMH, KEGG or MetaCyc, so a group may be only a fragment of its pathway.

- H2O + 6-phospho-D-glucono-1-5-lactone => H+ + 6-Phospho-D-gluconate in the cytosol_0. 6-Phospho-D-glucono-1,5-lactone lactonohydrolase (EC 3.1.1.31), encoded by Carnobacterium_maltaromaticum_A42_bc86__testmultiplegenomes.RAST.CDS.1008 or Carnobacterium_maltaromaticum_A42_bc86__testmultiplegenomes.RAST.CDS.1007.
- NADP + 6-Phospho-D-gluconate => NADPH + CO2 + D-Ribulose5-phosphate in the cytosol_0. 6-Phospho-D-gluconate:NADP+ 2-oxidoreductase (decarboxylating) (EC 1.1.1.351, 1.1.1.44), encoded by (Carnobacterium_maltaromaticum_A42_bc86__testmultiplegenomes.RAST.CDS.763 or Carnobacterium_maltaromaticum_A42_bc86__testmultiplegenomes.RAST.CDS.2693 or Carnobacterium_maltaromaticum_A42_bc86__testmultiplegenomes.RAST.CDS.762) or (Carnobacterium_maltaromaticum_A42_bc86__testmultiplegenomes.RAST.CDS.762 or Carnobacterium_maltaromaticum_A42_bc86__testmultiplegenomes.RAST.CDS.763 or Carnobacterium_maltaromaticum_A42_bc86__testmultiplegenomes.RAST.CDS.2693).
- ribose-5-phosphate <=> D-Ribulose5-phosphate in the cytosol_0. D ribose 5 phosphate aldose ketose isomerase (EC 5.3.1.6), encoded by Carnobacterium_maltaromaticum_A42_bc86__testmultiplegenomes.RAST.CDS.773.
- D-Ribulose5-phosphate <=> D-Xylulose5-phosphate in the cytosol_0. D-Ribulose-5-phosphate 3-epimerase (EC 5.1.3.1), encoded by Carnobacterium_maltaromaticum_A42_bc86__testmultiplegenomes.RAST.CDS.1881.
- Glyceraldehyde3-phosphate + Sedoheptulose7-phosphate <=> ribose-5-phosphate + D-Xylulose5-phosphate in the cytosol_0. Sedoheptulose 7 phosphate D glyceraldehyde 3 phosphate glycolaldehyde transferase (EC 2.2.1.1), encoded by Carnobacterium_maltaromaticum_A42_bc86__testmultiplegenomes.RAST.CDS.2461 or Carnobacterium_maltaromaticum_A42_bc86__testmultiplegenomes.RAST.CDS.2460.
- ATP + ribose-5-phosphate <=> AMP + H+ + PRPP in the cytosol_0. ATP D ribose 5 phosphate diphosphotransferase (EC 2.7.6.1), encoded by Carnobacterium_maltaromaticum_A42_bc86__testmultiplegenomes.RAST.CDS.224 or Carnobacterium_maltaromaticum_A42_bc86__testmultiplegenomes.RAST.CDS.609.
- Ribose 1-phosphate <=> ribose-5-phosphate in the cytosol_0. D-Ribose 1,5-phosphomutase (EC 5.4.2.2, 5.4.2.7), encoded by Carnobacterium_maltaromaticum_A42_bc86__testmultiplegenomes.RAST.CDS.1957 or Carnobacterium_maltaromaticum_A42_bc86__testmultiplegenomes.RAST.CDS.3465.
- ATP + GLCN => ADP + H+ + 6-Phospho-D-gluconate in the cytosol_0. ATP:D-Gluconate 6-phosphotransferase (EC 2.7.1.12), encoded by Carnobacterium_maltaromaticum_A42_bc86__testmultiplegenomes.RAST.CDS.764.
- ATP + D-Ribose => ADP + H+ + ribose-5-phosphate in the cytosol_0. ATP:D-ribose 5-phosphotransferase (EC 2.7.1.15), encoded by Carnobacterium_maltaromaticum_A42_bc86__testmultiplegenomes.RAST.CDS.3577 or Carnobacterium_maltaromaticum_A42_bc86__testmultiplegenomes.RAST.CDS.3576.
- deoxyribose-1-phosphate <=> deoxyribose-5-phosphate in the cytosol_0. 2-Deoxy-D-ribose 1-phosphate 1,5-phosphomutase (EC 5.4.2.7), encoded by Carnobacterium_maltaromaticum_A42_bc86__testmultiplegenomes.RAST.CDS.3465 or Carnobacterium_maltaromaticum_A42_bc86__testmultiplegenomes.RAST.CDS.1957.
- deoxyribose-5-phosphate <=> Acetaldehyde + Glyceraldehyde3-phosphate in the cytosol_0. 2 deoxy D ribose 5 phosphate acetaldehyde lyase D glyceraldehyde 3 phosphate forming (EC 4.1.2.4), encoded by Carnobacterium_maltaromaticum_A42_bc86__testmultiplegenomes.RAST.CDS.3476 or Carnobacterium_maltaromaticum_A42_bc86__testmultiplegenomes.RAST.CDS.3477 or Carnobacterium_maltaromaticum_A42_bc86__testmultiplegenomes.RAST.CDS.4706 or Carnobacterium_maltaromaticum_A42_bc86__testmultiplegenomes.RAST.CDS.2287.
- Glyceraldehyde3-phosphate + Sedoheptulose7-phosphate <=> D-fructose-6-phosphate + D-Erythrose4-phosphate in the cytosol_0. sedoheptulose 7 phosphate D glyceraldehyde 3 phosphate glyceronetransferase (EC 2.2.1.2), encoded by Carnobacterium_maltaromaticum_A42_bc86__testmultiplegenomes.RAST.CDS.308 or Carnobacterium_maltaromaticum_A42_bc86__testmultiplegenomes.RAST.CDS.307.
- ADP + H+ + deoxyribose-5-phosphate <=> ATP + Thyminose in the cytosol_0. Deoxyribokinase (EC 2.7.1.15), encoded by Carnobacterium_maltaromaticum_A42_bc86__testmultiplegenomes.RAST.CDS.3577 or Carnobacterium_maltaromaticum_A42_bc86__testmultiplegenomes.RAST.CDS.3576.